Metabolic pathways - Natrarchaeobaculum aegyptiacum (part 5 of 6)
KEGG pathway naj01100
Organism: Natrarchaeobaculum aegyptiacum (Prokaryotes > Archaea > Methanobacteriota > Natrarchaeobaculum)
Projected from a reference pathway through KEGG orthologs, so not all of it need apply to this organism.

Further reactions
- L-Arginine <=> L-Ornithine + Urea. L-Arginine + H2O <=> L-Ornithine + Urea (R00551, EC 3.5.3.1). Catalysed by arginase: B1756_00790.
- D-Glyceraldehyde <=> D-Glycerate. D-Glyceraldehyde + H2O + Oxidized ferredoxin <=> D-Glycerate + H+ + Reduced ferredoxin (R08571, EC 1.2.7.5). Catalysed by aldehyde:ferredoxin oxidoreductase: B1756_06880, B1756_07295, B1756_09110, B1756_15960, B1756_17350.
- L-Aspartate <=> beta-Alanine. L-Aspartate <=> beta-Alanine + CO2 (R00489, EC 4.1.1.11). Catalysed by tyrosine decarboxylase / aspartate 1-decarboxylase: B1756_06520.
- 2-Hydroxycyclohexane-1-carbonyl-CoA <=> 2-Oxocyclohexane-1-carbonyl-CoA. 2-Hydroxycyclohexane-1-carbonyl-CoA + NAD+ <=> 2-Oxocyclohexane-1-carbonyl-CoA + NADH + H+ (R05582, EC 1.1.1.-). Catalysed by 2-hydroxycyclohexanecarboxyl-CoA dehydrogenase: B1756_14155.
- Acetoacetate <=> (R)-3-Hydroxybutanoate. (R)-3-Hydroxybutanoate + NAD+ <=> Acetoacetate + NADH + H+ (R01361, EC 1.1.1.30). Catalysed by 3-hydroxybutyrate dehydrogenase: B1756_06660.
- 3-Aminopropanal <=> beta-Alanine. 3-Aminopropanal + NAD+ + H2O <=> beta-Alanine + NADH + H+ (R00904, EC 1.2.1.3). Catalysed by aldehyde dehydrogenase (NAD+): B1756_02610, B1756_07100, B1756_14040, B1756_15975, B1756_18505.
- D-Glucose 1-phosphate <=> dTDP-glucose. dTTP + D-Glucose 1-phosphate <=> Diphosphate + dTDP-glucose (R02328, EC 2.7.7.24). Catalysed by glucose-1-phosphate thymidylyltransferase: B1756_05750, B1756_07955, B1756_09550, B1756_11500, B1756_14560, B1756_14570; UDP-N-acetylglucosamine diphosphorylase / glucose-1-phosphate thymidylyltransferase / UDP-N-acetylgalactosamine diphosphorylase / glucosamine-1-phosphate N-acetyltransferase / galactosamine-1-phosphate N-acetyltransferase: B1756_09540.
- L-Glutamate + L-Cysteine <=> gamma-L-Glutamyl-L-cysteine. ATP + L-Glutamate + L-Cysteine <=> ADP + Orthophosphate + gamma-L-Glutamyl-L-cysteine (R00894, EC 6.3.2.2). Catalysed by glutamate---cysteine ligase / carboxylate-amine ligase: B1756_13285.
- UDP-2,3-diacetamido-2,3-dideoxy-alpha-D-glucuronate <=> UDP-2,3-diacetamido-2,3-dideoxy-alpha-D-mannuronate (R09600, EC 5.1.3.23). Catalysed by UDP-GlcNAc3NAcA epimerase: B1756_01065.
- GDP-4-dehydro-6-deoxy-D-mannose <=> GDP-4-amino-4,6-dideoxy-alpha-D-mannose. GDP-4-amino-4,6-dideoxy-alpha-D-mannose + 2-Oxoglutarate <=> GDP-4-dehydro-6-deoxy-D-mannose + L-Glutamate (R10460, EC 2.6.1.102). Catalysed by perosamine synthetase: B1756_10930.
- 1D-myo-Inositol 3-phosphate <=> myo-Inositol. 1D-myo-Inositol 3-phosphate + H2O <=> myo-Inositol + Orthophosphate (R01187, EC 3.1.3.25). Catalysed by myo-inositol-1(or 4)-monophosphatase: B1756_11810, B1756_16535.
- N4-Acetylaminobutanal <=> 4-Acetamidobutanoate. N4-Acetylaminobutanal + NAD+ + H2O <=> 4-Acetamidobutanoate + NADH + H+ (R05050, EC 1.2.1.3). Catalysed by aldehyde dehydrogenase (NAD+): B1756_02610, B1756_07100, B1756_14040, B1756_15975, B1756_18505.
- (S)-Malate <=> Pyruvate + CO2. (S)-Malate + NADP+ <=> Pyruvate + CO2 + NADPH + H+ (R00216, EC 1.1.1.40). Catalysed by malate dehydrogenase (oxaloacetate-decarboxylating)(NADP+): B1756_01160.
- 3'-Phosphoadenylyl sulfate <=> Sulfite. Thioredoxin + 3'-Phosphoadenylyl sulfate <=> Thioredoxin disulfide + Sulfite + Adenosine 3',5'-bisphosphate (R02021, EC 1.8.4.8). Catalysed by phosphoadenosine phosphosulfate reductase: B1756_00310, B1756_01060.
- 2,5-Dioxopentanoate <=> 2-Oxoglutarate. 2,5-Dioxopentanoate + NADP+ + H2O <=> 2-Oxoglutarate + NADPH + H+ (R00264, EC 1.2.1.3). Catalysed by aldehyde dehydrogenase (NAD+): B1756_02610, B1756_07100, B1756_14040, B1756_15975, B1756_18505.
- (S)-1-Pyrroline-5-carboxylate <=> L-Proline. L-Proline + NAD+ <=> (S)-1-Pyrroline-5-carboxylate + NADH + H+ (R01248, EC 1.5.1.2). Catalysed by pyrroline-5-carboxylate reductase: B1756_13960.
- GMP <=> Guanosine. GMP + H2O <=> Guanosine + Orthophosphate (R01227, EC 3.1.3.5). Catalysed by 5'/3'-nucleotidase: B1756_16555, B1756_18410.
- Succinate semialdehyde <=> Succinate. Succinate semialdehyde + NAD+ + H2O <=> Succinate + NADH + H+ (R00713, EC 1.2.1.16). Catalysed by succinate-semialdehyde dehydrogenase / glutarate-semialdehyde dehydrogenase: gabD2.
- Succinate semialdehyde <=> Succinate. Succinate semialdehyde + NADP+ + H2O <=> Succinate + NADPH + H+ (R00714, EC 1.2.1.16, 1.2.1.79). Catalysed by succinate-semialdehyde dehydrogenase / glutarate-semialdehyde dehydrogenase: gabD2.
- alpha-D-Glucose 6-phosphate <=> D-Glucose 1-phosphate. D-Glucose 1-phosphate <=> alpha-D-Glucose 6-phosphate (R00959, EC 5.4.2.2). Catalysed by phosphomannomutase / phosphoglucomutase: B1756_05830.
- Phosphatidylserine <=> Phosphatidylethanolamine. Phosphatidylserine <=> Phosphatidylethanolamine + CO2 (R02055, EC 4.1.1.65). Catalysed by phosphatidylserine decarboxylase: B1756_02670.
- Dihydrolipoylprotein <=> Enzyme N6-(dihydrolipoyl)lysine. Dihydrolipoylprotein + Lipoyl-carrier protein E2 <=> Glycine cleavage system H + Enzyme N6-(dihydrolipoyl)lysine (R12432, EC 2.3.1.204). Catalysed by lipoyl-[GcvH]:protein N-lipoyltransferase: B1756_09175.
- L-Arogenate <=> L-Phenylalanine. L-Arogenate <=> L-Phenylalanine + H2O + CO2 (R00691, EC 4.2.1.51). Catalysed by prephenate dehydratase: B1756_06380.
- Nitrite <=> Ammonia. Ammonia + 2 H2O + 6 Oxidized ferredoxin <=> Nitrite + 6 Reduced ferredoxin + 6 H+ (R00790, EC 1.7.7.1). Catalysed by ferredoxin-nitrite reductase: B1756_07610.
- D-Glucose 1-phosphate <=> D-Glucose 6-phosphate (R08639, EC 5.4.2.2). Catalysed by phosphomannomutase / phosphoglucomutase: B1756_05830.
- Hexadecanoic acid <=> Palmitoyl-CoA. ATP + Hexadecanoic acid + CoA <=> AMP + Palmitoyl-CoA + Diphosphate (R01280, EC 6.2.1.3). Catalysed by long-chain-fatty-acid---CoA ligase: B1756_09115, B1756_09120, B1756_11340, B1756_11365, B1756_12815, B1756_13475, B1756_16235, B1756_17530.
- Ubiquinone + NADH + H+ => Ubiquinol + NAD+. Ubiquinone + NADH + H+ + 4 H+ <=> Ubiquinol + NAD+ + 4 H+ (R11945, EC 7.1.1.2). Catalysed by NADH-quinone oxidoreductase subunit A: B1756_15150; NADH-quinone oxidoreductase subunit B: B1756_15155; NADH-quinone oxidoreductase subunit H: B1756_15165; NADH-quinone oxidoreductase subunit I: B1756_15170; NADH-quinone oxidoreductase subunit J: B1756_15180; NADH-quinone oxidoreductase subunit K: B1756_15185; NADH-quinone oxidoreductase subunit L: B1756_15190; NADH-quinone oxidoreductase subunit N: B1756_15200; NADH-quinone oxidoreductase subunit C/D: B1756_03530, B1756_15160.
- D-Ribose 5-phosphate <=> 5-Phospho-alpha-D-ribose 1-diphosphate. ATP + D-Ribose 5-phosphate <=> AMP + 5-Phospho-alpha-D-ribose 1-diphosphate (R01049, EC 2.7.6.1). Catalysed by ribose-phosphate pyrophosphokinase: B1756_05840.
- D-Ribose 5-phosphate + D-Glyceraldehyde 3-phosphate + L-Glutamine <=> Pyridoxal phosphate. D-Ribose 5-phosphate + D-Glyceraldehyde 3-phosphate + L-Glutamine <=> Pyridoxal phosphate + L-Glutamate + 3 H2O + Orthophosphate (R10089, EC 4.3.3.6). Catalysed by pyridoxal 5'-phosphate synthase pdxS subunit: B1756_11995; pyridoxal 5'-phosphate synthase pdxT subunit: B1756_05565.
- 2-Oxoadipate <=> Glutaryl-CoA. 2-Oxoadipate + CoA + NAD+ <=> Glutaryl-CoA + CO2 + NADH + H+ (R01933, EC 1.2.1.-). Catalysed by dihydrolipoyl dehydrogenase: B1756_09250, B1756_15615.
- 3-Oxostearoyl-[acp] <=> (3R)-3-Hydroxyoctadecanoyl-[acyl-carrier protein]. 3-Oxostearoyl-[acp] + NADPH + H+ <=> (3R)-3-Hydroxyoctadecanoyl-[acyl-carrier protein] + NADP+ (R07763, EC 1.1.1.100). Catalysed by 3-oxoacyl-[acyl-carrier protein] reductase: B1756_00735, B1756_01255, B1756_10385, B1756_11425, B1756_16775, B1756_17650, B1756_18080.
- Octanoic acid <=> [Lipoyl-carrier protein E2]-N6-octanoyl-L-lysine. ATP + Octanoic acid + Lipoyl-carrier protein E2 <=> [Lipoyl-carrier protein E2]-N6-octanoyl-L-lysine + AMP + Diphosphate (R12429, EC 6.3.1.20). Catalysed by lipoate---protein ligase: B1756_13575.
- Retinol <=> Retinal. Retinol + NAD+ <=> Retinal + NADH + H+ (R02124, EC 1.1.1.1). Catalysed by S-(hydroxymethyl)glutathione dehydrogenase / alcohol dehydrogenase: B1756_02630.
- Acetoacetyl-CoA <=> (S)-3-Hydroxybutanoyl-CoA. (S)-3-Hydroxybutanoyl-CoA + NADP+ <=> Acetoacetyl-CoA + NADPH + H+ (R01976, EC 1.1.1.157). Catalysed by 3-hydroxybutyryl-CoA dehydrogenase: B1756_15005.
- (R)-3-Hydroxybutanoyl-CoA <=> Poly-beta-hydroxybutyrate. n (R)-3-Hydroxybutanoyl-CoA <=> Poly-beta-hydroxybutyrate + n CoA (R04254, EC 2.3.1.304). Catalysed by poly[(R)-3-hydroxyalkanoate] polymerase subunit PhaC: B1756_01250; poly[(R)-3-hydroxyalkanoate] polymerase subunit PhaE: B1756_01245.
- Propanoyl-CoA <=> 2-Methylacetoacetyl-CoA. Propanoyl-CoA + Acetyl-CoA <=> CoA + 2-Methylacetoacetyl-CoA (R00927, EC 2.3.1.16). Catalysed by acetyl-CoA acyltransferase: B1756_09100, B1756_12805, B1756_13610, B1756_14160.
- L-Glutamate <=> L-Glutamine. L-Glutamine + H2O <=> L-Glutamate + Ammonia (R00256, EC 3.5.1.2, 6.3.5.5). Catalysed by carbamoyl-phosphate synthase large subunit: B1756_14720; carbamoyl-phosphate synthase small subunit: B1756_05185; phosphoribosylformylglycinamidine synthase subunit PurQ / glutaminase: B1756_06165.
- 2-Oxoglutarate <=> L-Glutamate. L-Glutamate + NAD+ + H2O <=> 2-Oxoglutarate + Ammonia + NADH + H+ (R00243, EC 1.4.1.3). Catalysed by glutamate dehydrogenase (NAD(P)+): B1756_13740, B1756_18530.
- (4R)-4-Hydroxy-2-oxoglutarate <=> L-erythro-4-Hydroxyglutamate. L-erythro-4-Hydroxyglutamate + 2-Oxoglutarate <=> (4R)-4-Hydroxy-2-oxoglutarate + L-Glutamate (R05052, EC 2.6.1.1). Catalysed by aspartate aminotransferase: B1756_01670, B1756_15130, B1756_16380.
- L-Serine + Glyoxylate <=> Glycine + Hydroxypyruvate. L-Serine + Pyruvate <=> Hydroxypyruvate + L-Alanine (R00585, EC 2.6.1.51). Catalysed by alanine-glyoxylate transaminase / serine-glyoxylate transaminase / serine-pyruvate transaminase: B1756_00495.
- alpha-Aminopropiononitrile <=> Alanine. alpha-Aminopropiononitrile + 2 H2O <=> Alanine + Ammonia (R03542, EC 3.5.5.1). Catalysed by nitrilase: B1756_18010.
- gamma-Amino-gamma-cyanobutanoate <=> Glutamate. gamma-Amino-gamma-cyanobutanoate + 2 H2O <=> Glutamate + Ammonia (R01887, EC 3.5.5.1). Catalysed by nitrilase: B1756_18010.
- (S)-Lactate <=> Acetate. (S)-Lactate + Oxygen <=> Acetate + CO2 + H2O (R00319, EC 1.13.12.4). Catalysed by lactate 2-monooxygenase: B1756_05245.
- Acetate <=> Acetyl-CoA. ATP + Acetate + CoA <=> ADP + Acetyl-CoA + Orthophosphate (R00229, EC 6.2.1.13). Catalysed by acetate---CoA ligase (ADP-forming) subunit alpha: B1756_12955; acetate---CoA ligase (ADP-forming) subunit beta: B1756_12950; acetate---CoA ligase (ADP-forming): B1756_00250.
- Acetate <=> Acetyl adenylate. ATP + Acetate <=> Diphosphate + Acetyl adenylate (R00316, EC 6.2.1.1). Catalysed by acetyl-CoA synthetase: B1756_00615, B1756_02050, B1756_06665, B1756_12140, B1756_12150, B1756_13930, B1756_14135.
- Acetyl adenylate <=> Acetyl-CoA. Acetyl adenylate + CoA <=> AMP + Acetyl-CoA (R00236, EC 6.2.1.1). Catalysed by acetyl-CoA synthetase: B1756_00615, B1756_02050, B1756_06665, B1756_12140, B1756_12150, B1756_13930, B1756_14135.
- Acetaldehyde <=> Acetate. Acetaldehyde + NAD+ + H2O <=> Acetate + NADH + H+ (R00710, EC 1.2.1.3). Catalysed by aldehyde dehydrogenase (NAD+): B1756_02610, B1756_07100, B1756_14040, B1756_15975, B1756_18505.
- alpha-D-Ribose 1,2-cyclic phosphate 5-phosphate <=> D-Ribose 1,5-bisphosphate. alpha-D-Ribose 1,2-cyclic phosphate 5-phosphate + H2O <=> D-Ribose 1,5-bisphosphate (R10205, EC 3.1.4.55). Catalysed by phosphoribosyl 1,2-cyclic phosphate phosphodiesterase: B1756_04395.
- Pyruvate <=> (R)-Lactate. (R)-Lactate + 2 Ferricytochrome c <=> Pyruvate + 2 Ferrocytochrome c + 2 H+ (R00197, EC 1.1.2.4). Catalysed by D-lactate dehydrogenase (cytochrome): B1756_03025, B1756_15595.
- Acetyl phosphate <=> Acetate. Acetyl phosphate + H2O <=> Acetate + Orthophosphate (R00317, EC 3.6.1.7). Catalysed by acylphosphatase: B1756_01285.
- L-Cysteate <=> 3-Sulfopyruvate. L-Cysteate + 2-Oxoglutarate <=> 3-Sulfopyruvate + L-Glutamate (R02433, EC 2.6.1.1). Catalysed by aspartate aminotransferase: B1756_01670, B1756_15130, B1756_16380.
- Pyruvate <=> Mercaptopyruvate. Mercaptopyruvate + Thioredoxin <=> Hydrogen sulfide + Pyruvate + Thioredoxin disulfide (R03105, EC 2.8.1.2). Catalysed by thiosulfate/3-mercaptopyruvate sulfurtransferase: B1756_12470, B1756_15520.
- 3-Sulfinylpyruvate <=> 3-Sulfino-L-alanine. 3-Sulfino-L-alanine + 2-Oxoglutarate <=> 3-Sulfinylpyruvate + L-Glutamate (R02619, EC 2.6.1.1). Catalysed by aspartate aminotransferase: B1756_01670, B1756_15130, B1756_16380.
- Mercaptopyruvate <=> L-Cysteine. L-Cysteine + 2-Oxoglutarate <=> Mercaptopyruvate + Glutamate (R00896, EC 2.6.1.1). Catalysed by aspartate aminotransferase: B1756_01670, B1756_15130, B1756_16380.
- Phosphoenolpyruvate <=> Pyruvate. Nucleoside triphosphate + Pyruvate <=> NDP + Phosphoenolpyruvate (R02320, EC 2.7.1.40). Catalysed by pyruvate kinase: B1756_04820.
- Phosphoenolpyruvate <=> Enolpyruvoyl-2-diphospho-5'-guanosine. Phosphoenolpyruvate + GTP <=> Enolpyruvoyl-2-diphospho-5'-guanosine + Diphosphate (R12646, EC 2.7.7.105). Catalysed by 2-phospho-L-lactate/phosphoenolpyruvate guanylyltransferase: B1756_17595.
- Enolpyruvoyl-2-diphospho-5'-guanosine <=> Dehydro coenzyme F420-0. Enolpyruvoyl-2-diphospho-5'-guanosine + 7,8-Didemethyl-8-hydroxy-5-deazariboflavin <=> GMP + Dehydro coenzyme F420-0 (R12648, EC 2.7.8.28). Catalysed by LPPG:FO 2-phospho-L-lactate transferase: B1756_01600.
- Oxaloacetate <=> L-Aspartate. L-Aspartate + H2O + Oxygen <=> Oxaloacetate + Ammonia + Hydrogen peroxide (R00357, EC 1.4.3.16). Catalysed by L-aspartate oxidase: B1756_11305.
- L-Threonine O-3-phosphate <=> D-1-Aminopropan-2-ol O-phosphate. L-Threonine O-3-phosphate <=> D-1-Aminopropan-2-ol O-phosphate + CO2 (R06530, EC 4.1.1.81). Catalysed by threonine-phosphate decarboxylase: B1756_03165.
- 2-Oxoglutarate <=> Succinyl-CoA. 2-Oxoglutarate + CoA + NAD+ <=> Succinyl-CoA + CO2 + NADH + H+ (R08549, EC 1.2.1.105). Catalysed by dihydrolipoyl dehydrogenase: B1756_09250, B1756_15615.
- D-Glutamate <=> D-Glutamine. D-Glutamine + H2O <=> D-Glutamate + Ammonia (R01579, EC 3.5.1.2). Catalysed by phosphoribosylformylglycinamidine synthase subunit PurQ / glutaminase: B1756_06165.
- trans,trans-Farnesyl diphosphate <=> Squalene. 2 trans,trans-Farnesyl diphosphate + NADPH + H+ <=> Squalene + 2 Diphosphate + NADP+ (R06223, EC 2.5.1.21). Catalysed by farnesyl-diphosphate farnesyltransferase: B1756_15010.
- 5'-Methylthioadenosine <=> 5'-S-Methyl-5'-thioinosine. 5'-Methylthioadenosine + H2O <=> 5'-S-Methyl-5'-thioinosine + Ammonia (R09660, EC 3.5.4.31). Catalysed by 5-methylthioadenosine/S-adenosylhomocysteine deaminase: B1756_08965.
- 2-Methylpropanoyl-CoA <=> 2-Methylprop-2-enoyl-CoA. 2-Methylpropanoyl-CoA + Acceptor <=> 2-Methylprop-2-enoyl-CoA + Reduced acceptor (R02661, EC 1.3.8.7). Catalysed by acyl-CoA dehydrogenase: B1756_01625, B1756_11345, B1756_11445, B1756_13445, B1756_14145.
- (S)-Methylmalonate semialdehyde <=> Methylmalonate. (S)-Methylmalonate semialdehyde + NAD+ + H2O <=> Methylmalonate + NADH + H+ (R03869, EC 1.2.1.3). Catalysed by aldehyde dehydrogenase (NAD+): B1756_02610, B1756_07100, B1756_14040, B1756_15975, B1756_18505.
- 2-Phenylacetamide <=> Phenylacetic acid. 2-Phenylacetamide + H2O <=> Phenylacetic acid + Ammonia (R02540, EC 3.5.1.4). Catalysed by amidase: amiE (B1756_00445), B1756_01010, B1756_07035, B1756_15990.
- 2,5-Dihydroxybenzoate <=> Maleylpyruvate. 2,5-Dihydroxybenzoate + Oxygen <=> Maleylpyruvate (R02656, EC 1.13.11.4). Catalysed by gentisate 1,2-dioxygenase: B1756_12935.
- L-Phenylalanine <=> 2-Phenylacetamide. L-Phenylalanine + Oxygen <=> 2-Phenylacetamide + CO2 (R00698, EC 1.11.1.21). Catalysed by catalase-peroxidase: B1756_16815.
- 4-Coumaryl alcohol <=> p-Hydroxyphenyl lignin (R04007, EC 1.11.1.21). Catalysed by catalase-peroxidase: B1756_16815.
- Coniferyl alcohol <=> Guaiacyl lignin (R02596, EC 1.11.1.21). Catalysed by catalase-peroxidase: B1756_16815.
- Sinapyl alcohol <=> Syringyl lignin (R03919, EC 1.11.1.21). Catalysed by catalase-peroxidase: B1756_16815.
- Itaconate <=> Itaconyl-CoA. ATP + Itaconate + CoA <=> ADP + Orthophosphate + Itaconyl-CoA (R02404, EC 6.2.1.5). Catalysed by succinyl-CoA synthetase alpha subunit: B1756_14790; succinyl-CoA synthetase beta subunit: B1756_14795.
- 6-Deoxy-5-ketofructose 1-phosphate <=> 2-Amino-3,7-dideoxy-D-threo-hept-6-ulosonic acid. L-Aspartate 4-semialdehyde + 6-Deoxy-5-ketofructose 1-phosphate <=> 2-Amino-3,7-dideoxy-D-threo-hept-6-ulosonic acid + Hydroxypyruvaldehyde phosphate (R08568, EC 2.2.1.10). Catalysed by fructose-bisphosphate aldolase / 2-amino-3,7-dideoxy-D-threo-hept-6-ulosonate synthase: B1756_17155.
- 2-Amino-3,7-dideoxy-D-threo-hept-6-ulosonic acid <=> 3-Dehydroquinate. 2-Amino-3,7-dideoxy-D-threo-hept-6-ulosonic acid + H2O + NAD+ <=> 3-Dehydroquinate + Ammonia + NADH + H+ (R08569, EC 1.4.1.24). Catalysed by 3-dehydroquinate synthase II: B1756_11610.
- GDP <=> GTP. GTP + Pyruvate <=> GDP + Phosphoenolpyruvate (R00430, EC 2.7.1.40). Catalysed by pyruvate kinase: B1756_04820.
- GTP <=> 3',5'-Cyclic GMP. GTP <=> 3',5'-Cyclic GMP + Diphosphate (R00434, EC 4.6.1.1). Catalysed by adenylate cyclase, class 2: B1756_18205.
- 3',5'-Cyclic GMP <=> GMP. 3',5'-Cyclic GMP + H2O <=> GMP (R01234, EC 3.1.4.17). Catalysed by 3',5'-cyclic-nucleotide phosphodiesterase: B1756_04435.
- Xanthosine 5'-phosphate <=> Xanthosine. Xanthosine 5'-phosphate + H2O <=> Xanthosine + Orthophosphate (R02719, EC 3.1.3.5). Catalysed by 5'/3'-nucleotidase: B1756_16555, B1756_18410.
- dGTP <=> dGMP. dGTP + H2O <=> dGMP + Diphosphate (R01855, EC 3.6.1.-). Catalysed by XTP/dITP diphosphohydrolase: B1756_10230.
- Deoxyguanosine <=> dGMP. dGMP + H2O <=> Deoxyguanosine + Orthophosphate (R01968, EC 3.1.3.5). Catalysed by 5'/3'-nucleotidase: B1756_16555, B1756_18410.
- GTP <=> 2-Amino-5-formylamino-6-(5-phospho-D-ribosylamino)pyrimidin-4(3H)-one. GTP + 3 H2O <=> 2-Amino-5-formylamino-6-(5-phospho-D-ribosylamino)pyrimidin-4(3H)-one + 2 Orthophosphate (R07306, EC 3.5.4.29). Catalysed by GTP cyclohydrolase IIa: B1756_02415.
- GTP <=> 7,8-Dihydroneopterin 2',3'-cyclic phosphate. GTP + H2O <=> 7,8-Dihydroneopterin 2',3'-cyclic phosphate + Formate + Diphosphate (R10348, EC 3.5.4.39). Catalysed by GTP cyclohydrolase IV: B1756_12675.
- Dihydrofolate <=> Folate. Dihydrofolate + NAD+ <=> Folate + NADH + H+ (R02235, EC 1.5.1.3). Catalysed by dihydrofolate reductase: B1756_18145.
- Folate <=> Tetrahydrofolate. Tetrahydrofolate + 2 NAD+ <=> Folate + 2 NADH + 2 H+ (R00937, EC 1.5.1.3). Catalysed by dihydrofolate reductase: B1756_18145.
- Tetrahydrofolate <=> 10-Formyltetrahydrofolate. 10-Formyltetrahydrofolate + H2O <=> Formate + Tetrahydrofolate (R00944, EC 3.5.1.10). Catalysed by formyltetrahydrofolate deformylase: B1756_06110.
- Folinic acid <=> 5,10-Methenyltetrahydrofolate. ATP + Folinic acid + H+ <=> ADP + Orthophosphate + 5,10-Methenyltetrahydrofolate (R02301, EC 6.3.3.2). Catalysed by 5-formyltetrahydrofolate cyclo-ligase: B1756_05455.
- Tetrahydrofolate <=> 10-Formyltetrahydrofolate. L-Methionyl-tRNA + 10-Formyltetrahydrofolate <=> Tetrahydrofolate + N-Formylmethionyl-tRNA (R03940, EC 2.1.2.9). Catalysed by methionyl-tRNA formyltransferase: B1756_12405.
- Tetrahydrofolate <=> 5,10-Methenyltetrahydrofolate. 5'-Phosphoribosylglycinamide + 5,10-Methenyltetrahydrofolate + H2O <=> 5'-Phosphoribosyl-N-formylglycinamide + Tetrahydrofolate (R04326, EC 2.1.2.2). Catalysed by phosphoribosylglycinamide/phosphoribosylaminoimidazolecarboxamide formyltransferase: B1756_13485.
- Folate <=> Tetrahydrofolate. Tetrahydrofolate + 2 NADP+ <=> Folate + 2 NADPH + 2 H+ (R00940, EC 1.5.1.3). Catalysed by dihydrofolate reductase: B1756_18145.
- Dihydrofolate <=> Folate. Dihydrofolate + NADP+ <=> Folate + NADPH + H+ (R02236, EC 1.5.1.3). Catalysed by dihydrofolate reductase: B1756_18145.
- L-Methionine <=> Methanethiol. O-Acetyl-L-homoserine + Methanethiol <=> L-Methionine + Acetate (R00651, EC 2.5.1.49). Catalysed by O-acetylhomoserine (thiol)-lyase: B1756_08920, B1756_17545.
- Thiosulfate <=> Sulfite. Thiosulfate + Cyanide ion <=> Sulfite + Thiocyanate (R01931, EC 2.8.1.1). Catalysed by thiosulfate/3-mercaptopyruvate sulfurtransferase: B1756_12470, B1756_15520.
- Adenylyl sulfate <=> P1,P4-Bis(5'-adenosyl)tetraphosphate. Adenylyl sulfate + ATP <=> Sulfate + P1,P4-Bis(5'-adenosyl)tetraphosphate (R01618, EC 2.7.7.53). Catalysed by ATP adenylyltransferase: B1756_02045.
- AMP <=> Adenine. AMP + Diphosphate <=> Adenine + 5-Phospho-alpha-D-ribose 1-diphosphate (R00190, EC 2.4.2.7). Catalysed by adenine phosphoribosyltransferase: B1756_03650, B1756_03900, B1756_13760.
- P1,P4-Bis(5'-adenosyl)tetraphosphate <=> ADP. ADP + ATP <=> Orthophosphate + P1,P4-Bis(5'-adenosyl)tetraphosphate (R00126, EC 2.7.7.53). Catalysed by ATP adenylyltransferase: B1756_02045.
- ATP <=> 3',5'-Cyclic AMP. ATP <=> 3',5'-Cyclic AMP + Diphosphate (R00089, EC 4.6.1.1). Catalysed by adenylate cyclase, class 2: B1756_18205.
- 3',5'-Cyclic AMP <=> AMP. 3',5'-Cyclic AMP + H2O <=> AMP (R00191, EC 3.1.4.17). Catalysed by 3',5'-cyclic-nucleotide phosphodiesterase: B1756_04435.
- dATP <=> dADP. dATP + Pyruvate <=> dADP + Phosphoenolpyruvate (R01138, EC 2.7.1.40). Catalysed by pyruvate kinase: B1756_04820.
- dADP <=> dAMP. ATP + dAMP <=> ADP + dADP (R01547, EC 2.7.4.3). Catalysed by adenylate kinase: B1756_00760; adenylate kinase: B1756_14765.
- dAMP <=> Deoxyadenosine. dAMP + H2O <=> Deoxyadenosine + Orthophosphate (R02088, EC 3.1.3.5). Catalysed by 5'/3'-nucleotidase: B1756_16555, B1756_18410.
- Hydrogen sulfide <=> Sulfur. Hydrogen sulfide + NAD+ <=> Sulfur + NADH + H+ (R10419, EC 1.8.1.18). Catalysed by CoA-dependent NAD(P)H sulfur oxidoreductase: B1756_15865.
- Hydrogen sulfide <=> Sulfur. Hydrogen sulfide + NADP+ <=> Sulfur + NADPH + H+ (R10438, EC 1.8.1.18). Catalysed by CoA-dependent NAD(P)H sulfur oxidoreductase: B1756_15865.
- Methanesulfonic acid <=> Sulfite. Methanesulfonic acid + NADH + H+ + Oxygen <=> Formaldehyde + NAD+ + Sulfite + H2O (R09513, EC 1.14.13.111). Catalysed by toluene monooxygenase system ferredoxin subunit: B1756_14065.
- Cob(I)yrinate a,c diamide <=> Adenosyl cobyrinate a,c diamide. Cob(I)yrinate a,c diamide + ATP <=> Adenosyl cobyrinate a,c diamide + Triphosphate (R05220, EC 2.5.1.17). Catalysed by cob(I)alamin adenosyltransferase: B1756_16990; cob(I)alamin adenosyltransferase: B1756_02250.
- 1-(5'-Phosphoribosyl)-5-amino-4-imidazolecarboxamide <=> 5-Amino-4-imidazolecarboxyamide. 1-(5'-Phosphoribosyl)-5-amino-4-imidazolecarboxamide + Diphosphate <=> 5-Amino-4-imidazolecarboxyamide + 5-Phospho-alpha-D-ribose 1-diphosphate (R04378, EC 2.4.2.7). Catalysed by adenine phosphoribosyltransferase: B1756_03650, B1756_03900, B1756_13760.
- 2-Oxobutanoate <=> Propanoyl-CoA. 2 Oxidized ferredoxin + 2-Oxobutanoate + CoA <=> 2 Reduced ferredoxin + Propanoyl-CoA + CO2 + 2 H+ (R01199, EC 1.2.7.1). Catalysed by pyruvate ferredoxin oxidoreductase alpha subunit: B1756_17480; pyruvate ferredoxin oxidoreductase beta subunit: B1756_17475.
- D-Fructose <=> D-Fructose 6-phosphate. ATP + D-Fructose <=> ADP + D-Fructose 6-phosphate (R00760, EC 2.7.1.4). Catalysed by fructokinase: B1756_00200.
- D-Fructose 1-phosphate <=> Glycerone phosphate. D-Fructose 1-phosphate <=> Glycerone phosphate + D-Glyceraldehyde (R02568, EC 4.1.2.13). Catalysed by fructose-bisphosphate aldolase, class I: B1756_14995; fructose-bisphosphate aldolase / 2-amino-3,7-dideoxy-D-threo-hept-6-ulosonate synthase: B1756_17155.
- beta-D-Glucose <=> beta-D-Glucose 6-phosphate. ATP + beta-D-Glucose <=> ADP + beta-D-Glucose 6-phosphate (R01600, EC 2.7.1.2). Catalysed by glucokinase: B1756_17790.
- beta-D-Glucose <=> beta-D-Glucose 6-phosphate. beta-D-Glucose + ADP <=> beta-D-Glucose 6-phosphate + AMP (R09086, EC 2.7.1.147). Catalysed by ADP-dependent phosphofructokinase/glucokinase: B1756_05745.
- CMP <=> Cytidine. CMP + H2O <=> Cytidine + Orthophosphate (R00511, EC 3.1.3.5, 3.1.3.-). Catalysed by 5'/3'-nucleotidase: B1756_16555, B1756_18410; pyrimidine 5'-nucleotidase: B1756_11625.
- Cytidine <=> Uridine. Cytidine + H2O <=> Uridine + Ammonia (R01878, EC 3.5.4.5). Catalysed by cytidine deaminase: B1756_01220.
- CDP <=> CMP. ATP + CMP <=> ADP + CDP (R00512, EC 2.7.4.25). Catalysed by CMP/dCMP kinase: B1756_02095.
- dCTP <=> dUTP. dCTP + H2O <=> dUTP + Ammonia (R02325, EC 3.5.4.13). Catalysed by dCTP deaminase: B1756_03410.
- dUDP <=> dUMP. ATP + dUMP <=> ADP + dUDP (R02098, EC 2.7.4.9). Catalysed by dTMP kinase: B1756_17580.
- (S)-5-Amino-3-oxohexanoic acid <=> L-3-Aminobutyryl-CoA. (S)-5-Amino-3-oxohexanoic acid + Acetyl-CoA <=> L-3-Aminobutyryl-CoA + Acetoacetate (R10564, EC 2.3.1.247). Catalysed by 3-keto-5-aminohexanoate cleavage enzyme: B1756_13425.
- L-Serine <=> 5,10-Methylenetetrahydromethanopterin. L-Serine + 5,6,7,8-Tetrahydromethanopterin <=> 5,10-Methylenetetrahydromethanopterin + Glycine + H2O (R09099, EC 2.1.2.1). Catalysed by glycine hydroxymethyltransferase: B1756_03545.
- Uroporphyrinogen I <=> Coproporphyrinogen I. Uroporphyrinogen I <=> Coproporphyrinogen I + 4 CO2 (R04972, EC 4.1.1.37). Catalysed by uroporphyrinogen decarboxylase: B1756_15220.
- Protoporphyrin <=> Magnesium protoporphyrin. ATP + Protoporphyrin + Magnesium cation + H2O <=> ADP + Orthophosphate + Magnesium protoporphyrin + 2 H+ (R03877, EC 6.6.1.1). Catalysed by magnesium chelatase subunit D: B1756_11035, B1756_17770; magnesium chelatase subunit I: B1756_11030.
- Heme <=> Heme O. Heme + H2O + trans,trans-Farnesyl diphosphate <=> Heme O + Diphosphate (R07411, EC 2.5.1.141). Catalysed by heme o synthase: B1756_15060.
- Heme O <=> Heme A. Heme O + H2O + 2 Acceptor <=> Heme A + 2 Reduced acceptor (R07412, EC 1.17.99.9). Catalysed by heme a synthase: B1756_16440.
- Hydroxyproline <=> L-1-Pyrroline-3-hydroxy-5-carboxylate. Hydroxyproline + NAD+ <=> L-1-Pyrroline-3-hydroxy-5-carboxylate + NADH + H+ (R03291, EC 1.5.1.2). Catalysed by pyrroline-5-carboxylate reductase: B1756_13960.
- Hydroxyproline <=> L-1-Pyrroline-3-hydroxy-5-carboxylate. Hydroxyproline + NADP+ <=> L-1-Pyrroline-3-hydroxy-5-carboxylate + NADPH + H+ (R03293, EC 1.5.1.2). Catalysed by pyrroline-5-carboxylate reductase: B1756_13960.
- alpha-D-Ribose 1-phosphate <=> D-Ribose 5-phosphate (R01057, EC 5.4.2.2, 5.4.2.7). Catalysed by phosphomannomutase / phosphoglucomutase: B1756_05830; phosphopentomutase: B1756_01225.
- UMP <=> Uridine. UMP + H2O <=> Uridine + Orthophosphate (R00963, EC 3.1.3.5, 3.1.3.-). Catalysed by 5'/3'-nucleotidase: B1756_16555, B1756_18410; pyrimidine 5'-nucleotidase: B1756_11625.
- UMP <=> Uracil. UMP + Diphosphate <=> Uracil + 5-Phospho-alpha-D-ribose 1-diphosphate (R00966, EC 2.4.2.9). Catalysed by uracil phosphoribosyltransferase: B1756_06670.
- Riboflavin <=> FMN. CTP + Riboflavin <=> CDP + FMN (R08574, EC 2.7.1.161). Catalysed by riboflavin kinase, archaea type: B1756_12385.
- Thiamin diphosphate <=> Thiamin triphosphate. Thiamin diphosphate + ADP <=> Thiamin triphosphate + AMP (R11319, EC 2.7.4.3). Catalysed by adenylate kinase: B1756_00760.
- Inositol 1-phosphate <=> myo-Inositol. Inositol 1-phosphate + H2O <=> myo-Inositol + Orthophosphate (R01185, EC 3.1.3.25). Catalysed by myo-inositol-1(or 4)-monophosphatase: B1756_11810, B1756_16535.
- Links Ubiquinol and Ubiquinone. 2 Ubiquinol + Oxygen + 4 H+ <=> 2 Ubiquinone + 2 H2O + 4 H+ (R11325, EC 7.1.1.7). Catalysed by cytochrome bd ubiquinol oxidase subunit I: B1756_04755, B1756_15575; cytochrome bd ubiquinol oxidase subunit II: B1756_04760, B1756_15580.
- D-Glucose + ADP-glucose <=> alpha,alpha-Trehalose. ADP-glucose + D-Glucose <=> alpha,alpha-Trehalose + ADP (R08946, EC 2.4.1.245). Catalysed by trehalose synthase: B1756_05760.
- alpha,alpha-Trehalose <=> D-Glucose. alpha,alpha-Trehalose + H2O <=> 2 D-Glucose (R00010, EC 3.2.1.28). Catalysed by alpha,alpha-trehalase: B1756_04605.
- UDP-glucose <=> alpha,alpha'-Trehalose 6-phosphate. UDP-glucose + alpha-D-Glucose 6-phosphate <=> UDP + alpha,alpha'-Trehalose 6-phosphate (R02737, EC 2.4.1.15). Catalysed by trehalose 6-phosphate synthase/phosphatase: B1756_02190.
- alpha,alpha'-Trehalose 6-phosphate <=> alpha,alpha-Trehalose. alpha,alpha'-Trehalose 6-phosphate + H2O <=> alpha,alpha-Trehalose + Orthophosphate (R02778, EC 3.1.3.12). Catalysed by trehalose 6-phosphate phosphatase: B1756_02195; trehalose 6-phosphate synthase/phosphatase: B1756_02190.
- UDP-glucose <=> alpha,alpha-Trehalose. UDP-glucose + D-Glucose <=> alpha,alpha-Trehalose + UDP (R11306, EC 2.4.1.245). Catalysed by trehalose synthase: B1756_05760.
- D-Glucuronolactone <=> D-Glucarate. D-Glucuronolactone + NAD+ + 2 H2O <=> D-Glucarate + NADH + H+ (R02957, EC 1.2.1.3). Catalysed by aldehyde dehydrogenase (NAD+): B1756_02610, B1756_07100, B1756_14040, B1756_15975, B1756_18505.
